16bestgem Phytophthora infestans: chitin degradation I (archaea)
Organism: Phytophthora infestans
3 reactions and 16 genes.

reaction | equation | compartment | EC | gene rule | PMID
3.2.1.14-RXN: (1->4)-2-acetamido-2-deoxy-beta-D-glucan glycanohydrolase | chitin + H2O → 2 a chitodextrin | cytosol | - | (PITG_17022T0) or (PITG_15573T0) or (PITG_13722T0) or (PITG_15833T0 and PITG_02227T0) or (PITG_16794T0) or (PITG_17945T0 and PITG_17947T0) or (PITG_00637T0) or (PITG_06476T0) or (PITG_11993T0 and PITG_08998T0) or (PITG_07536T0) or (PITG_15644T0) | -
RXN-12309 | a chitodextrin + H2O → N,N'-diacetylchitobiose | cytosol | - | PITG_15833T0 and PITG_02227T0 | -
RXN-12545: ADP-dependent N-acetyl-D-glucosamine kinase | D-glucosamine + ADP → D-glucosamine 6-phosphate + AMP + H+ | cytosol | - | (PITG_14283T0) or (PITG_11459T0) | -

Genes: PITG_17022T0, PITG_15573T0, PITG_13722T0, PITG_15833T0, PITG_02227T0, PITG_16794T0, PITG_17945T0, PITG_17947T0, PITG_00637T0, PITG_06476T0, PITG_11993T0, PITG_08998T0, PITG_07536T0, PITG_15644T0, PITG_14283T0, PITG_11459T0